One subsystem of AGORA2 Blautia nov ERR2230099, a genome-scale metabolic model of Blautia nov ERR2230099, version 2.01: 23 reactions and 31 genes.

1. alcohol dehydrogenase (ethanol), EC 1.1.1.1, 1.1.1.71
   Ethanol + NAD+ ⇌ Acetaldehyde + H+ + NADH  (cytosol)
   Genes: ERR2230099.contigs.RAST.CDS.3038 or ERR2230099.contigs.RAST.CDS.3511 or ERR2230099.contigs.RAST.CDS.2964

2. Aldehyde Dehydrogenase (Acetaldehyde, NAD), EC 1.2.1.3, 1.2.1.5
   Acetaldehyde + H2O + NAD+ → Acetate + 2 H+ + NADH  (cytosol)
   Genes: ERR2230099.contigs.RAST.CDS.1647

3. Enolase, EC 4.2.1.11
   D-Glycerate 2-phosphate ⇌ H2O + Phosphoenolpyruvate  (cytosol)
   Genes: ERR2230099.contigs.RAST.CDS.2276 or ERR2230099.contigs.RAST.CDS.3759

4. Pyruvate Kinase, EC 2.7.1.40
   ADP + H+ + Phosphoenolpyruvate → ATP + Pyruvate  (cytosol)
   Genes: ERR2230099.contigs.RAST.CDS.876

5. L-Lactate Dehydrogenase, EC 1.1.1.27
   L-lactate + NAD+ ⇌ H+ + NADH + Pyruvate  (cytosol)
   Genes: ERR2230099.contigs.RAST.CDS.1285

6. Pyruvate,phosphate dikinase., EC 2.7.9.1
   ATP + phosphate + Pyruvate → AMP + H+ + Phosphoenolpyruvate + Diphosphate  (cytosol)
   Genes: ERR2230099.contigs.RAST.CDS.1643

7. fructose-1-phosphate kinase, EC 2.7.1.56
   ATP + D-Fructose 1-phosphate → ADP + D-Fructose 1,6-bisphosphate + H+  (cytosol)
   Genes: (ERR2230099.contigs.RAST.CDS.2131 or ERR2230099.contigs.RAST.CDS.3272) and unknown gene

8. Fructose-Bisphosphate Aldolase, EC 4.1.2.13
   D-Fructose 1,6-bisphosphate ⇌ Dihydroxyacetone phosphate + Glyceraldehyde 3-phosphate  (cytosol)
   Genes: ERR2230099.contigs.RAST.CDS.3277 or ERR2230099.contigs.RAST.CDS.3618

9. Triose-Phosphate Isomerase, EC 5.3.1.1
   Dihydroxyacetone phosphate ⇌ Glyceraldehyde 3-phosphate  (cytosol)
   Genes: ERR2230099.contigs.RAST.CDS.283 or ERR2230099.contigs.RAST.CDS.3518

10. Glyceraldehyde-3-Phosphate Dehydrogenase, EC 1.2.1.12, 1.2.1.59
   Glyceraldehyde 3-phosphate + NAD+ + phosphate ⇌ 3-Phospho-D-glyceroyl phosphate + H+ + NADH  (cytosol)
   Genes: ERR2230099.contigs.RAST.CDS.281

11. Phosphoglycerate Kinase, EC 2.7.2.3
   3-Phospho-D-glycerate + ATP ⇌ 3-Phospho-D-glyceroyl phosphate + ADP  (cytosol)
   Genes: ERR2230099.contigs.RAST.CDS.282

12. Fructose-Bisphosphatase, EC 3.1.3.11
   D-Fructose 1,6-bisphosphate + H2O → D-Fructose 6-phosphate + phosphate  (cytosol)
   Genes: ERR2230099.contigs.RAST.CDS.1280

13. beta-D-Glucose 6-phosphate ketol-isomerase, EC 5.3.1.9
   beta-D-glucose 6-phosphate ⇌ D-Fructose 6-phosphate  (cytosol)
   Genes: ERR2230099.contigs.RAST.CDS.2777

14. Phosphofructokinase, EC 2.7.1.11
   ATP + D-Fructose 6-phosphate → ADP + D-Fructose 1,6-bisphosphate + H+  (cytosol)
   Genes: ERR2230099.contigs.RAST.CDS.1642 or ERR2230099.contigs.RAST.CDS.2729 or ERR2230099.contigs.RAST.CDS.3623 or ERR2230099.contigs.RAST.CDS.2492

15. Glucose-6-Phosphate Isomerase, EC 5.3.1.9
   D-Glucose 6-phosphate ⇌ D-Fructose 6-phosphate  (cytosol)
   Genes: ERR2230099.contigs.RAST.CDS.2777

16. aldose 1-epimerase (glucose), reversible, EC 5.1.3.3
   beta D-glucose ⇌ D-glucose  (cytosol)
   Genes: ERR2230099.contigs.RAST.CDS.1659

17. Hexokinase (D-Glucose:ATP), EC 2.7.1.1, 2.7.1.2
   ATP + D-glucose → ADP + D-Glucose 6-phosphate + H+  (cytosol)
   Genes: ERR2230099.contigs.RAST.CDS.478

18. alpha-D-Glucose 6-phosphate ketol-isomerase, EC 5.3.1.9
   D-Glucose 6-phosphate ⇌ beta-D-glucose 6-phosphate  (cytosol)
   Genes: ERR2230099.contigs.RAST.CDS.2777

19. glucose-1-phosphate adenylyltransferase, EC 2.7.7.27
   ATP + D-Glucose 1-phosphate + H+ → ADP alpha-D-glucoside(2-) + Diphosphate  (cytosol)
   Genes: (ERR2230099.contigs.RAST.CDS.920 or ERR2230099.contigs.RAST.CDS.2518 or ERR2230099.contigs.RAST.CDS.2517) and ERR2230099.contigs.RAST.CDS.919

20. ATPD-glucose 6-phosphotransferase, EC 2.7.1.1
   ATP + beta D-glucose → ADP + beta-D-glucose 6-phosphate + H+  (cytosol)
   Genes: ERR2230099.contigs.RAST.CDS.478

21. Phosphofructokinase, EC 2.7.1.11
   ATP + D-Tagatose 6-phosphate → ADP + H+ + D-Tagatose 1,6-biphosphate  (cytosol)
   Genes: ((ERR2230099.contigs.RAST.CDS.2131 or ERR2230099.contigs.RAST.CDS.3272) and unknown gene) or (ERR2230099.contigs.RAST.CDS.3623 or ERR2230099.contigs.RAST.CDS.2729 or ERR2230099.contigs.RAST.CDS.2492 or ERR2230099.contigs.RAST.CDS.1642)

22. Phosphoglycerate Mutase, EC 5.4.2.1, 5.4.2.11, 5.4.2.12
   D-Glycerate 2-phosphate ⇌ 3-Phospho-D-glycerate  (cytosol)
   Genes: ERR2230099.contigs.RAST.CDS.872 or ERR2230099.contigs.RAST.CDS.286

23. D-Glyceraldehyde:NAD+ Oxidoreductase Ec:1.2.1.3
   D-Glyceraldehyde + H2O + NAD+ ⇌ D-glycerate + 2 H+ + NADH  (cytosol)
   Genes: ERR2230099.contigs.RAST.CDS.1647

Genes: ERR2230099.contigs.RAST.CDS.3038, ERR2230099.contigs.RAST.CDS.3511, ERR2230099.contigs.RAST.CDS.2964, ERR2230099.contigs.RAST.CDS.1647, ERR2230099.contigs.RAST.CDS.2276, ERR2230099.contigs.RAST.CDS.3759, ERR2230099.contigs.RAST.CDS.3277, ERR2230099.contigs.RAST.CDS.3618, ERR2230099.contigs.RAST.CDS.1280, ERR2230099.contigs.RAST.CDS.2131, ERR2230099.contigs.RAST.CDS.3272, ERR2230099.contigs.RAST.CDS.2777, ERR2230099.contigs.RAST.CDS.1659, ERR2230099.contigs.RAST.CDS.281, ERR2230099.contigs.RAST.CDS.920, ERR2230099.contigs.RAST.CDS.2518, ERR2230099.contigs.RAST.CDS.2517, ERR2230099.contigs.RAST.CDS.919, ERR2230099.contigs.RAST.CDS.478, ERR2230099.contigs.RAST.CDS.1285, ERR2230099.contigs.RAST.CDS.1642, ERR2230099.contigs.RAST.CDS.2729, ERR2230099.contigs.RAST.CDS.3623, ERR2230099.contigs.RAST.CDS.2492, ERR2230099.contigs.RAST.CDS.282, ERR2230099.contigs.RAST.CDS.872, ERR2230099.contigs.RAST.CDS.286, ERR2230099.contigs.RAST.CDS.1643, ERR2230099.contigs.RAST.CDS.876, ERR2230099.contigs.RAST.CDS.283, ERR2230099.contigs.RAST.CDS.3518

Subsystem: Glycolysis/gluconeogenesis